AGORA 1.03 Campylobacter curvus 525.92: Arginine and proline metabolism
Organism: Campylobacter curvus 525.92
17 reactions and 13 genes.

- 5-Deoxyadenosine + Water => 5-deoxyribose + Adenine in the cytosol. 5-deoxyadenosine nuclosidase, no gene assigned.
- N(2)-acetyl-L-ornithine + Carbamoyl phosphate => N-Acetyl-L-citrulline + hydrogenphosphate in the cytosol. N-acetylornithine carbamoyltransferase, encoded by 360105.10.peg.1443.
- N(2)-acetyl-L-ornithine + 2-Oxoglutarate <=> 2-acetamido-5-oxopentanoate + L-glutamate(1-) in the cytosol. acetylornithine transaminase (EC 2.6.1.11), encoded by 360105.10.peg.855.
- ATP + L-glutamate(1-) => ADP + L-Glutamate 5-phosphate in the cytosol. glutamate 5-kinase (EC 2.7.2.11), encoded by 360105.10.peg.92.
- L-Glutamate 5-phosphate + proton + Nicotinamide adenine dinucleotide phosphate - reduced <=> L-Glutamate 5-semialdehyde + Nicotinamide adenine dinucleotide phosphate + hydrogenphosphate in the cytosol. Glutamate-5-semialdehyde dehydrogenase, reversible, encoded by 360105.10.peg.93.
- N(2)-acetyl-L-ornithine + L-glutamate(1-) <=> N-acetyl-L-glutamate(2-) + Ornithine in the cytosol. ornithine transacetylase (EC 2.3.1.35), encoded by 360105.10.peg.1287.
- N-acetyl-L-glutamate(2-) + ATP => N-acetyl-L-gamma-glutamyl phosphate(3-) + ADP in the cytosol. acetylglutamate kinase (EC 2.7.2.8), encoded by 360105.10.peg.802.
- 4-Guanidinobutanamide + Water => 4-Guanidinobutanoate + Ammonium in the cytosol. amidase (EC 3.5.1.4), encoded by 360105.10.peg.1226 or 360105.10.peg.2018.
- Water + 2-Phenylacetamide => Ammonium + phenylacetate in the cytosol. amidase (EC 3.5.1.11, 3.5.1.4), encoded by 360105.10.peg.1226 or 360105.10.peg.2018.
- Acetamide + Water => acetate + Ammonium in the cytosol. amidase (EC 3.5.1.4), encoded by 360105.10.peg.1226 or 360105.10.peg.2018.
- Acrylamide + Water => acrylate + Ammonium in the cytosol. amidase (EC 3.5.1.4), encoded by 360105.10.peg.1226 or 360105.10.peg.2018.
- L-argininium(1+) + proton => agmatinium(2+) + carbon dioxide in the cytosol. arginine decarboxylase (EC 4.1.1.19), encoded by 360105.10.peg.1021.
- agmatinium(2+) + Water => N-Carbamoylputrescine + Ammonium in the cytosol. Agmantine deiminase, encoded by 360105.10.peg.1229.
- Water + 2 proton + N-Carbamoylputrescine => carbon dioxide + Ammonium + Putrescine in the cytosol. N-Carbamoylputrescine amidase, encoded by 360105.10.peg.1226.
- 2-Oxoglutarate + erythro-4-hydroxy-L-glutamate(1-) => 4-hydroxy-2-oxoglutarate(2-) + L-glutamate(1-) in the cytosol. L-Erythro-4-Hydroxyglutamate:2-Oxoglutarate Aminotransferase (EC 2.6.1.23), encoded by 360105.10.peg.222 or 360105.10.peg.1022.
- Nicotinamide adenine dinucleotide phosphate + L-proline <=> 1-Pyrroline-5-carboxylate + 2 proton + Nicotinamide adenine dinucleotide phosphate - reduced in the cytosol. L-ProlineNADP+ 5-oxidoreductase, encoded by 360105.10.peg.95.
- Nicotinamide adenine dinucleotide + L-proline => 1-Pyrroline-5-carboxylate + 2 proton + Nicotinamide adenine dinucleotide - reduced in the cytosol. L-ProlineNAD+ 5-Oxidoreductase (EC 1.5.1.2, 1.5.99.8), encoded by 360105.10.peg.95.

Genes: 360105.10.peg.802, 360105.10.peg.1443, 360105.10.peg.855, 360105.10.peg.1229, 360105.10.peg.1226, 360105.10.peg.2018, 360105.10.peg.1021, 360105.10.peg.222, 360105.10.peg.1022, 360105.10.peg.93, 360105.10.peg.92, 360105.10.peg.1287, 360105.10.peg.95